Metabolic pathways - Pseudoprevotella muciniphila (part 3 of 4)
KEGG pathway alq01100
Organism: Pseudoprevotella muciniphila (Prokaryotes > Bacteria > Bacteroidota > Pseudoprevotella)
Derived from the reference map by orthology, which does not show that the pathway is active here.

## Further reactions
  3-Oxohexanoyl-[acp] <=> (3R)-3-Hydroxyhexanoyl-[acyl-carrier protein]. (3R)-3-Hydroxyhexanoyl-[acyl-carrier protein] + NADP+ <=> 3-Oxohexanoyl-[acp] + NADPH + H+ (R04953, EC 1.1.1.100). Catalysed by 3-oxoacyl-[acyl-carrier protein] reductase: fabG.
  (3R)-3-Hydroxyhexanoyl-[acyl-carrier protein] <=> trans-Hex-2-enoyl-[acp]. (3R)-3-Hydroxyhexanoyl-[acyl-carrier protein] <=> trans-Hex-2-enoyl-[acp] + H2O (R04954, EC 4.2.1.59). Catalysed by UDP-3-O-[3-hydroxymyristoyl] N-acetylglucosamine deacetylase / 3-hydroxyacyl-[acyl-carrier-protein] dehydratase: C7Y71_011135.
  Hexanoyl-[acp] + Malonyl-[acyl-carrier protein] <=> 3-Oxooctanoyl-[acp]. Hexanoyl-[acp] + Malonyl-[acyl-carrier protein] <=> 3-Oxooctanoyl-[acp] + CO2 + Acyl-carrier protein (R04957, EC 2.3.1.179). Catalysed by 3-oxoacyl-[acyl-carrier-protein] synthase II: fabF.
  3-Oxooctanoyl-[acp] <=> (3R)-3-Hydroxyoctanoyl-[acyl-carrier protein]. (3R)-3-Hydroxyoctanoyl-[acyl-carrier protein] + NADP+ <=> 3-Oxooctanoyl-[acp] + NADPH + H+ (R04536, EC 1.1.1.100). Catalysed by 3-oxoacyl-[acyl-carrier protein] reductase: fabG.
  (3R)-3-Hydroxyoctanoyl-[acyl-carrier protein] <=> trans-Oct-2-enoyl-[acp]. (3R)-3-Hydroxyoctanoyl-[acyl-carrier protein] <=> trans-Oct-2-enoyl-[acp] + H2O (R04537, EC 4.2.1.59). Catalysed by UDP-3-O-[3-hydroxymyristoyl] N-acetylglucosamine deacetylase / 3-hydroxyacyl-[acyl-carrier-protein] dehydratase: C7Y71_011135.
  Octanoyl-[acp] + Malonyl-[acyl-carrier protein] <=> 3-Oxodecanoyl-[acp]. Octanoyl-[acp] + Malonyl-[acyl-carrier protein] <=> 3-Oxodecanoyl-[acp] + CO2 + Acyl-carrier protein (R04960, EC 2.3.1.179). Catalysed by 3-oxoacyl-[acyl-carrier-protein] synthase II: fabF.
  3-Oxodecanoyl-[acp] <=> (3R)-3-Hydroxydecanoyl-[acyl-carrier protein]. (3R)-3-Hydroxydecanoyl-[acyl-carrier protein] + NADP+ <=> 3-Oxodecanoyl-[acp] + NADPH (R04534, EC 1.1.1.100). Catalysed by 3-oxoacyl-[acyl-carrier protein] reductase: fabG.
  (3R)-3-Hydroxydecanoyl-[acyl-carrier protein] <=> trans-Dec-2-enoyl-[acp]. (3R)-3-Hydroxydecanoyl-[acyl-carrier protein] <=> trans-Dec-2-enoyl-[acp] + H2O (R04535, EC 4.2.1.59). Catalysed by UDP-3-O-[3-hydroxymyristoyl] N-acetylglucosamine deacetylase / 3-hydroxyacyl-[acyl-carrier-protein] dehydratase: C7Y71_011135.
  Decanoyl-[acp] + Malonyl-[acyl-carrier protein] <=> 3-Oxododecanoyl-[acp]. Decanoyl-[acp] + Malonyl-[acyl-carrier protein] <=> 3-Oxododecanoyl-[acp] + CO2 + Acyl-carrier protein (R04963, EC 2.3.1.179). Catalysed by 3-oxoacyl-[acyl-carrier-protein] synthase II: fabF.
  3-Oxododecanoyl-[acp] <=> (3R)-3-Hydroxydodecanoyl-[acyl-carrier protein]. (3R)-3-Hydroxydodecanoyl-[acyl-carrier protein] + NADP+ <=> 3-Oxododecanoyl-[acp] + NADPH + H+ (R04964, EC 1.1.1.100). Catalysed by 3-oxoacyl-[acyl-carrier protein] reductase: fabG.
  (3R)-3-Hydroxydodecanoyl-[acyl-carrier protein] <=> trans-Dodec-2-enoyl-[acp]. (3R)-3-Hydroxydodecanoyl-[acyl-carrier protein] <=> trans-Dodec-2-enoyl-[acp] + H2O (R04965, EC 4.2.1.59). Catalysed by UDP-3-O-[3-hydroxymyristoyl] N-acetylglucosamine deacetylase / 3-hydroxyacyl-[acyl-carrier-protein] dehydratase: C7Y71_011135.
  Dodecanoyl-[acyl-carrier protein] + Malonyl-[acyl-carrier protein] <=> 3-Oxotetradecanoyl-[acp]. Dodecanoyl-[acyl-carrier protein] + Malonyl-[acyl-carrier protein] <=> 3-Oxotetradecanoyl-[acp] + CO2 + Acyl-carrier protein (R04726, EC 2.3.1.179). Catalysed by 3-oxoacyl-[acyl-carrier-protein] synthase II: fabF.
  3-Oxotetradecanoyl-[acp] <=> (3R)-3-Hydroxytetradecanoyl-[acyl-carrier protein]. (3R)-3-Hydroxytetradecanoyl-[acyl-carrier protein] + NADP+ <=> 3-Oxotetradecanoyl-[acp] + NADPH + H+ (R04566, EC 1.1.1.100). Catalysed by 3-oxoacyl-[acyl-carrier protein] reductase: fabG.
  (3R)-3-Hydroxytetradecanoyl-[acyl-carrier protein] <=> trans-Tetradec-2-enoyl-[acp]. (3R)-3-Hydroxytetradecanoyl-[acyl-carrier protein] <=> trans-Tetradec-2-enoyl-[acp] + H2O (R04568, EC 4.2.1.59). Catalysed by UDP-3-O-[3-hydroxymyristoyl] N-acetylglucosamine deacetylase / 3-hydroxyacyl-[acyl-carrier-protein] dehydratase: C7Y71_011135.
  Tetradecanoyl-[acp] + Malonyl-[acyl-carrier protein] <=> 3-Oxohexadecanoyl-[acp]. Tetradecanoyl-[acp] + Malonyl-[acyl-carrier protein] <=> 3-Oxohexadecanoyl-[acp] + CO2 + Acyl-carrier protein (R04968, EC 2.3.1.179). Catalysed by 3-oxoacyl-[acyl-carrier-protein] synthase II: fabF.
  3-Oxohexadecanoyl-[acp] <=> (3R)-3-Hydroxypalmitoyl-[acyl-carrier protein]. (3R)-3-Hydroxypalmitoyl-[acyl-carrier protein] + NADP+ <=> 3-Oxohexadecanoyl-[acp] + NADPH + H+ (R04543, EC 1.1.1.100). Catalysed by 3-oxoacyl-[acyl-carrier protein] reductase: fabG.
  (3R)-3-Hydroxypalmitoyl-[acyl-carrier protein] <=> trans-Hexadec-2-enoyl-[acp]. (3R)-3-Hydroxypalmitoyl-[acyl-carrier protein] <=> trans-Hexadec-2-enoyl-[acp] + H2O (R04544, EC 4.2.1.59). Catalysed by UDP-3-O-[3-hydroxymyristoyl] N-acetylglucosamine deacetylase / 3-hydroxyacyl-[acyl-carrier-protein] dehydratase: C7Y71_011135.
  Pyruvate <=> Oxaloacetate. ATP + Pyruvate + HCO3- <=> ADP + Orthophosphate + Oxaloacetate (R00344, EC 6.4.1.1). Catalysed by pyruvate carboxylase subunit B: C7Y71_008985.
  2-Oxoglutarate <=> L-Glutamate. L-Glutamate + NADP+ + H2O <=> 2-Oxoglutarate + Ammonia + NADPH + H+ (R00248, EC 1.4.1.13, 1.4.1.4). Catalysed by glutamate dehydrogenase (NADP+): C7Y71_004885, C7Y71_009195; glutamate synthase (NADPH) small chain: C7Y71_011710.
  5'-Methylthioadenosine <=> 5-Methylthio-D-ribose. 5'-Methylthioadenosine + H2O <=> Adenine + 5-Methylthio-D-ribose (R01401, EC 3.2.2.9). Catalysed by adenosylhomocysteine nucleosidase: C7Y71_003295.
  5'-Methylthioadenosine <=> S-Methyl-5-thio-D-ribose 1-phosphate. 5'-Methylthioadenosine + Orthophosphate <=> Adenine + S-Methyl-5-thio-D-ribose 1-phosphate (R01402, EC 2.4.2.28). Catalysed by purine-nucleoside/S-methyl-5'-thioadenosine phosphorylase / adenosine deaminase: pgeF.
  Hydroxypyruvate <=> D-Glycerate. D-Glycerate + NAD+ <=> Hydroxypyruvate + NADH + H+ (R01388, EC 1.1.1.29). Catalysed by glycerate dehydrogenase: C7Y71_000530.
  D-Glycerate <=> 2-Phospho-D-glycerate. D-Glycerate + ATP <=> 2-Phospho-D-glycerate + ADP (R08572, EC 2.7.1.165). Catalysed by glycerate 2-kinase: C7Y71_006925.
  alpha-D-Glucose 6-phosphate <=> beta-D-Glucose 6-phosphate (R02739, EC 5.3.1.9). Catalysed by glucose-6-phosphate isomerase: C7Y71_011660.
  L-Glutamate <=> L-Glutamyl-tRNA(Glu). tRNA(Glu) + L-Glutamate + ATP <=> L-Glutamyl-tRNA(Glu) + Diphosphate + AMP (R05578, EC 6.1.1.17). Catalysed by glutamyl-tRNA synthetase: C7Y71_007005.
  Hydroxymethylbilane <=> Uroporphyrinogen III. Hydroxymethylbilane <=> Uroporphyrinogen III + H2O (R03165, EC 4.2.1.75). Catalysed by uroporphyrinogen-III synthase: C7Y71_006295.
  2-Phosphoglycolate <=> Glycolate. 2-Phosphoglycolate + H2O <=> Glycolate + Orthophosphate (R01334, EC 3.1.3.18). Catalysed by phosphoglycolate phosphatase: C7Y71_000590, C7Y71_003455.
  Malonyl-[acp] methyl ester <=> 3-Ketoglutaryl-[acp] methyl ester. Malonyl-[acp] methyl ester + Malonyl-[acyl-carrier protein] <=> 3-Ketoglutaryl-[acp] methyl ester + CO2 + Acyl-carrier protein (R10115, EC 2.3.1.179). Catalysed by 3-oxoacyl-[acyl-carrier-protein] synthase II: fabF.
  3-Ketoglutaryl-[acp] methyl ester <=> 3-Hydroxyglutaryl-[acp] methyl ester. 3-Ketoglutaryl-[acp] methyl ester + NADPH + H+ <=> 3-Hydroxyglutaryl-[acp] methyl ester + NADP+ (R10116, EC 1.1.1.100). Catalysed by 3-oxoacyl-[acyl-carrier protein] reductase: fabG.
  Glutaryl-[acp] methyl ester <=> 3-Ketopimeloyl-[acp] methyl ester. Glutaryl-[acp] methyl ester + Malonyl-[acyl-carrier protein] <=> 3-Ketopimeloyl-[acp] methyl ester + CO2 + Acyl-carrier protein (R10119, EC 2.3.1.179). Catalysed by 3-oxoacyl-[acyl-carrier-protein] synthase II: fabF.
  3-Ketopimeloyl-[acp] methyl ester <=> 3-Hydroxypimeloyl-[acp] methyl ester. 3-Ketopimeloyl-[acp] methyl ester + NADPH + H+ <=> 3-Hydroxypimeloyl-[acp] methyl ester + NADP+ (R10120, EC 1.1.1.100). Catalysed by 3-oxoacyl-[acyl-carrier protein] reductase: fabG.
  Uridine <=> alpha-D-Ribose 1-phosphate. Uridine + Orthophosphate <=> Uracil + alpha-D-Ribose 1-phosphate (R01876, EC 2.4.2.3). Catalysed by uridine phosphorylase: C7Y71_001225.
  4-Amino-5-hydroxymethyl-2-methylpyrimidine diphosphate + 2-(2-Carboxy-4-methylthiazol-5-yl)ethyl phosphate <=> Thiamin monophosphate. 4-Amino-5-hydroxymethyl-2-methylpyrimidine diphosphate + 2-(2-Carboxy-4-methylthiazol-5-yl)ethyl phosphate <=> Thiamin monophosphate + Diphosphate + CO2 (R10712, EC 2.5.1.3). Catalysed by thiamine-phosphate pyrophosphorylase: C7Y71_002335, C7Y71_010855.
  Thiamin monophosphate <=> Thiamin diphosphate. ATP + Thiamin monophosphate <=> ADP + Thiamin diphosphate (R00617, EC 2.7.4.16). Catalysed by thiamine-monophosphate kinase: thiL (C7Y71_005120).
  2-Methoxy-6-all-trans-polyprenyl-1,4-benzoquinol <=> 5-Methoxy-2-methyl-3-(all-trans-polyprenyl)benzene-1,4-diol. S-Adenosyl-L-methionine + 2-Methoxy-6-all-trans-polyprenyl-1,4-benzoquinol <=> S-Adenosyl-L-homocysteine + 5-Methoxy-2-methyl-3-(all-trans-polyprenyl)benzene-1,4-diol (R09737, EC 2.1.1.201). Catalysed by demethylmenaquinone methyltransferase / 2-methoxy-6-polyprenyl-1,4-benzoquinol methylase: ubiE.
  N-Succinyl-2-L-amino-6-oxoheptanedioate <=> N-Succinyl-LL-2,6-diaminoheptanedioate. N-Succinyl-LL-2,6-diaminoheptanedioate + 2-Oxoglutarate <=> N-Succinyl-2-L-amino-6-oxoheptanedioate + L-Glutamate (R04475, EC 2.6.1.17). Catalysed by acetylornithine/N-succinyldiaminopimelate aminotransferase: C7Y71_006060.
  Cob(II)yrinate a,c diamide <=> Adenosyl cobyrinate a,c diamide. 2 ATP + 2 Cob(II)yrinate a,c diamide + [Reduced NADPH---hemoprotein reductase] <=> 2 Triphosphate + 2 Adenosyl cobyrinate a,c diamide + [Oxidized NADPH---hemoprotein reductase] (R12184, EC 2.5.1.17). Catalysed by cob(I)alamin adenosyltransferase: C7Y71_008130.
  (GlcA)2 (GlcNAc)2 (S)2 <=> (GlcA)2 (GlcNAc)1 (S)2. G13038 + H2O <=> G13039 + N-Acetyl-D-glucosamine (R07816, EC 3.2.1.50). Catalysed by alpha-N-acetylglucosaminidase: C7Y71_005900, C7Y71_009500.
  2,5-Diamino-6-(5-phospho-D-ribosylamino)pyrimidin-4(3H)-one <=> 2,5-Diamino-6-(5-phospho-D-ribitylamino)pyrimidin-4(3H)-one. 2,5-Diamino-6-(5-phospho-D-ribosylamino)pyrimidin-4(3H)-one + NADH + H+ <=> 2,5-Diamino-6-(5-phospho-D-ribitylamino)pyrimidin-4(3H)-one + NAD+ (R09375, EC 1.1.1.302). Catalysed by 2,5-diamino-6-(ribosylamino)-4(3H)-pyrimidinone 5'-phosphate reductase: C7Y71_009245.
  Oxaloacetate + Propanoyl-CoA <=> 2-Methylcitrate. 2-Methylcitrate + CoA <=> Propanoyl-CoA + Oxaloacetate + H2O (R00931, EC 2.3.3.5). Catalysed by 2-methylcitrate synthase: C7Y71_009005.
  L-Leucine <=> 4-Methyl-2-oxopentanoate. L-Leucine + 2-Oxoglutarate <=> 4-Methyl-2-oxopentanoate + L-Glutamate (R01090, EC 2.6.1.42). Catalysed by branched-chain amino acid aminotransferase: C7Y71_010350.
  Oxaloacetate <=> L-Aspartate. L-Aspartate + 2-Oxoglutarate <=> Oxaloacetate + L-Glutamate (R00355, EC 2.6.1.1). Catalysed by aspartate aminotransferase: C7Y71_000220, C7Y71_005045.
  Anthraniloyl-CoA <=> 2-Methylquinolin-4-ol. Anthraniloyl-CoA + 2 Malonyl-CoA <=> 2-Methylquinolin-4-ol + 3 CO2 + 3 CoA (R12049, EC 2.3.1.-). Catalysed by acyl carrier protein: C7Y71_006360.
  Indoleglycerol phosphate <=> Indole. Indoleglycerol phosphate <=> Indole + D-Glyceraldehyde 3-phosphate (R02340, EC 4.2.1.20). Catalysed by tryptophan synthase beta chain: C7Y71_008430.
  L-2-Amino-6-oxoheptanedioate <=> meso-2,6-Diaminoheptanedioate. meso-2,6-Diaminoheptanedioate + NADP+ + H2O <=> L-2-Amino-6-oxoheptanedioate + Ammonia + NADPH + H+ (R02755, EC 1.4.1.16). Catalysed by diaminopimelate dehydrogenase: C7Y71_009490.
  5,10-Methylenetetrahydrofolate <=> 5-Methyltetrahydrofolate. 5-Methyltetrahydrofolate + NAD+ <=> 5,10-Methylenetetrahydrofolate + NADH + H+ (R07168, EC 1.5.1.54). Catalysed by methylenetetrahydrofolate reductase (NADH): metF (C7Y71_005890).
  4-Phospho-D-erythronate <=> 2-Oxo-3-hydroxy-4-phosphobutanoate. 4-Phospho-D-erythronate + NAD+ <=> 2-Oxo-3-hydroxy-4-phosphobutanoate + NADH + H+ (R04210, EC 1.1.1.290). Catalysed by erythronate-4-phosphate dehydrogenase: pdxB (C7Y71_005225).
  2-Oxo-3-hydroxy-4-phosphobutanoate <=> O-Phospho-4-hydroxy-L-threonine. O-Phospho-4-hydroxy-L-threonine + 2-Oxoglutarate <=> 2-Oxo-3-hydroxy-4-phosphobutanoate + L-Glutamate (R05085, EC 2.6.1.52). Catalysed by phosphoserine aminotransferase: serC.
  3-Amino-2-oxopropyl phosphate <=> Pyridoxine phosphate. 3-Amino-2-oxopropyl phosphate + 1-Deoxy-D-xylulose 5-phosphate <=> Pyridoxine phosphate + Orthophosphate + 2 H2O (R05838, EC 2.6.99.2). Catalysed by pyridoxine 5-phosphate synthase: C7Y71_001950.
  Thiamin monophosphate <=> Thiamine. Thiamin monophosphate + H2O <=> Thiamine + Orthophosphate (R02135, EC 3.1.3.100). Catalysed by ribosome biogenesis GTPase / thiamine phosphate phosphatase: rsgA (C7Y71_008355).
  Thiamine <=> Thiamin diphosphate. ATP + Thiamine <=> AMP + Thiamin diphosphate (R00619, EC 2.7.6.2). Catalysed by thiamine pyrophosphokinase: C7Y71_003250.
  Uracil <=> 5,6-Dihydrouracil. 5,6-Dihydrouracil + NAD+ <=> Uracil + NADH + H+ (R00977, EC 1.3.1.1). Catalysed by dihydropyrimidine dehydrogenase (NAD+) subunit PreA: preA (C7Y71_003520).
  Thymine <=> (R)-5,6-Dihydrothymine. (R)-5,6-Dihydrothymine + NAD+ <=> Thymine + NADH + H+ (R11026, EC 1.3.1.1). Catalysed by dihydropyrimidine dehydrogenase (NAD+) subunit PreA: preA.
  ADP-glucose <=> Amylose. ADP-glucose + Amylose <=> ADP + Amylose (R02421, EC 2.4.1.21). Catalysed by starch synthase: C7Y71_002355.
  Amylose <=> Starch (R02110, EC 2.4.1.18). Catalysed by 1,4-alpha-glucan branching enzyme: C7Y71_003165.
  L-Threonine <=> 2-Oxobutanoate. L-Threonine <=> 2-Oxobutanoate + Ammonia (R00996, EC 4.3.1.19). Catalysed by threonine dehydratase: C7Y71_006775.
  (Gal)1 (GlcNAc)2 (S)1 <=> (Gal)1 (GlcNAc)1 (S)1. G13074 + H2O <=> G01391 + N-Acetyl-D-glucosamine (R07809, EC 3.2.1.52). Catalysed by hexosaminidase: C7Y71_001585, C7Y71_005425, C7Y71_005780, C7Y71_007030, C7Y71_008835.
  (Gal)1 (GlcNAc)2 (S)2 <=> (Gal)1 (GlcNAc)1 (S)1. G13073 + H2O <=> G01391 + N-Acetyl-D-glucosamine 6-sulfate (R07810, EC 3.2.1.52). Catalysed by hexosaminidase: C7Y71_001585, C7Y71_005425, C7Y71_005780, C7Y71_007030, C7Y71_008835.
  S-Adenosyl-L-homocysteine <=> S-Ribosyl-L-homocysteine. S-Adenosyl-L-homocysteine + H2O <=> S-Ribosyl-L-homocysteine + Adenine (R00194, EC 3.2.2.9). Catalysed by adenosylhomocysteine nucleosidase: C7Y71_003295.
  7,8-Dihydroneopterin 3'-triphosphate <=> 6-Pyruvoyltetrahydropterin. 7,8-Dihydroneopterin 3'-triphosphate <=> 6-Pyruvoyltetrahydropterin + Triphosphate (R04286, EC 4.2.3.12). Catalysed by 6-pyruvoyltetrahydropterin/6-carboxytetrahydropterin synthase: C7Y71_001780.
  UDP-N-acetyl-alpha-D-glucosamine <=> UDP-N-acetyl-3-(1-carboxyvinyl)-D-glucosamine. Phosphoenolpyruvate + UDP-N-acetyl-alpha-D-glucosamine <=> UDP-N-acetyl-3-(1-carboxyvinyl)-D-glucosamine + Orthophosphate (R00660, EC 2.5.1.7). Catalysed by UDP-N-acetylglucosamine 1-carboxyvinyltransferase: murA (C7Y71_001155).
  UDP-N-acetyl-3-(1-carboxyvinyl)-D-glucosamine <=> UDP-N-acetylmuramate. UDP-N-acetylmuramate + NAD+ <=> UDP-N-acetyl-3-(1-carboxyvinyl)-D-glucosamine + NADH + H+ (R03191, EC 1.3.1.98). Catalysed by UDP-N-acetylmuramate dehydrogenase: C7Y71_002245.
  UDP-N-acetyl-3-(1-carboxyvinyl)-D-glucosamine <=> UDP-N-acetylmuramate. UDP-N-acetylmuramate + NADP+ <=> UDP-N-acetyl-3-(1-carboxyvinyl)-D-glucosamine + NADPH + H+ (R03192, EC 1.3.1.98). Catalysed by UDP-N-acetylmuramate dehydrogenase: C7Y71_002245.
  Ammonia <=> L-Glutamine. ATP + L-Glutamate + Ammonia <=> ADP + Orthophosphate + L-Glutamine (R00253, EC 6.3.1.2). Catalysed by glutamine synthetase: C7Y71_010895.
  Indoleglycerol phosphate <=> L-Tryptophan. L-Serine + Indoleglycerol phosphate <=> L-Tryptophan + D-Glyceraldehyde 3-phosphate + H2O (R02722, EC 4.2.1.20). Catalysed by tryptophan synthase beta chain: C7Y71_008430.
  (2R)-3-Sulfolactate <=> 3-Sulfopyruvate. (2R)-3-Sulfolactate + NAD+ <=> 3-Sulfopyruvate + NADH + H+ (R07136, EC 1.1.1.37). Catalysed by malate dehydrogenase: C7Y71_008050.
  N-Acetylornithine <=> L-Ornithine. N-Acetylornithine + H2O <=> Acetate + L-Ornithine (R00669, EC 3.5.1.16). Catalysed by acetylornithine deacetylase: C7Y71_006075.
  L-Tyrosine <=> 3-(4-Hydroxyphenyl)pyruvate. L-Tyrosine + 2-Oxoglutarate <=> 3-(4-Hydroxyphenyl)pyruvate + L-Glutamate (R00734, EC 2.6.1.1, 2.6.1.9). Catalysed by aspartate aminotransferase: C7Y71_000220, C7Y71_005045; histidinol-phosphate aminotransferase: hisC.
  Palmitoyl-CoA <=> 3-Dehydrosphinganine. Palmitoyl-CoA + L-Serine <=> 3-Dehydrosphinganine + CoA + CO2 (R01281, EC 2.3.1.50). Catalysed by serine palmitoyltransferase: C7Y71_011025.
  Reduced FMN <=> FMN. Reduced FMN + NAD+ <=> FMN + NADH + H+ (R05705, EC 1.5.1.39). Catalysed by FMN reductase [NAD(P)H]: C7Y71_010890.
  (GalNAc)2 (GlcA)1 (S)1 <=> DWA-2. G13043 + H2O <=> DWA-2 + N-Acetylgalactosamine (R07824, EC 3.2.1.35). Catalysed by hyaluronoglucosaminidase: C7Y71_001750, C7Y71_009265.
  GTP <=> (8S)-3',8-Cyclo-7,8-dihydroguanosine 5'-triphosphate. GTP + S-Adenosyl-L-methionine + Reduced acceptor <=> (8S)-3',8-Cyclo-7,8-dihydroguanosine 5'-triphosphate + 5'-Deoxyadenosine + L-Methionine + Acceptor (R09394, EC 4.1.99.22). Catalysed by GTP 3',8-cyclase: C7Y71_004665.
  L-Serine <=> Pyruvate. L-Serine <=> Pyruvate + Ammonia (R00220, EC 4.3.1.17, 4.3.1.19). Catalysed by L-serine dehydratase: C7Y71_002285; threonine dehydratase: C7Y71_006775.
  Decaprenol phosphate + UDP-N-acetyl-D-glucosamine <=> GlcNAc-pyrophosphoryldecaprenol. UDP-N-acetyl-D-glucosamine + Decaprenol phosphate <=> UMP + GlcNAc-pyrophosphoryldecaprenol (R12075, EC 2.7.8.35). Catalysed by UDP-GlcNAc:undecaprenyl-phosphate/decaprenyl-phosphate GlcNAc-1-phosphate transferase: C7Y71_010790.
  L-Arginine <=> Agmatine. L-Arginine <=> Agmatine + CO2 (R00566, EC 4.1.1.19). Catalysed by arginine decarboxylase: C7Y71_007565.
  1-Acyl-sn-glycerol 3-phosphate <=> Phosphatidate. Phosphatidate + CoA <=> 1-Acyl-sn-glycerol 3-phosphate + Acyl-CoA (R02241, EC 2.3.1.51). Catalysed by 1-acyl-sn-glycerol-3-phosphate acyltransferase: C7Y71_002110.
  4-Amino-5-hydroxymethyl-2-methylpyrimidine diphosphate + 4-Methyl-5-(2-phosphooxyethyl)thiazole <=> Thiamin monophosphate. 4-Amino-5-hydroxymethyl-2-methylpyrimidine diphosphate + 4-Methyl-5-(2-phosphooxyethyl)thiazole <=> Diphosphate + Thiamin monophosphate (R03223, EC 2.5.1.3). Catalysed by thiamine-phosphate pyrophosphorylase: C7Y71_002335, C7Y71_010855.
  N-Acetylmuramic acid alpha-1-phosphate <=> UDP-N-acetylmuramate. N-Acetylmuramic acid alpha-1-phosphate + UTP <=> UDP-N-acetylmuramate + Diphosphate (R11025, EC 2.7.7.99). Catalysed by N-acetyl-alpha-D-muramate 1-phosphate uridylyltransferase: C7Y71_002255.
  alpha-D-Glucose 6-phosphate <=> D-Glucose 1-phosphate. D-Glucose 1-phosphate <=> alpha-D-Glucose 6-phosphate (R00959, EC 5.4.2.2). Catalysed by phosphoglucomutase: C7Y71_003450.
  L-Arogenate <=> L-Phenylalanine. L-Arogenate <=> L-Phenylalanine + H2O + CO2 (R00691, EC 4.2.1.51, 4.2.1.91). Catalysed by cyclohexadienyl dehydratase: C7Y71_000395; prephenate dehydratase: C7Y71_004540.
  Hexadecanoic acid <=> Palmitoyl-CoA. ATP + Hexadecanoic acid + CoA <=> AMP + Palmitoyl-CoA + Diphosphate (R01280, EC 6.2.1.3). Catalysed by long-chain-fatty-acid---CoA ligase: C7Y71_002630, C7Y71_009200, C7Y71_009260.
  Ubiquinone + NADH + H+ => Ubiquinol + NAD+. Ubiquinone + NADH + H+ + 4 H+ <=> Ubiquinol + NAD+ + 4 H+ (R11945, EC 7.1.1.2). Catalysed by NADH-quinone oxidoreductase subunit B: C7Y71_004930; NADH-quinone oxidoreductase subunit H: nuoH (C7Y71_004920); NADH-quinone oxidoreductase subunit I: C7Y71_004915; NADH-quinone oxidoreductase subunit J: C7Y71_004910; NADH-quinone oxidoreductase subunit K: nuoK (C7Y71_004905); NADH-quinone oxidoreductase subunit L: C7Y71_004900; NADH-quinone oxidoreductase subunit M: C7Y71_004895; NADH-quinone oxidoreductase subunit N: C7Y71_004890; NAD(P)H-quinone oxidoreductase subunit 3: C7Y71_004935; NADH-quinone oxidoreductase subunit C/D: C7Y71_004925.
  D-Ribose 5-phosphate <=> 5-Phospho-alpha-D-ribose 1-diphosphate. ATP + D-Ribose 5-phosphate <=> AMP + 5-Phospho-alpha-D-ribose 1-diphosphate (R01049, EC 2.7.6.1). Catalysed by ribose-phosphate pyrophosphokinase: C7Y71_002340.
  2-Oxoadipate <=> Glutaryl-CoA. 2-Oxoadipate + CoA + NAD+ <=> Glutaryl-CoA + CO2 + NADH + H+ (R01933, EC 1.2.1.-). Catalysed by dihydrolipoyl dehydrogenase: lpdA.
  Malonyl-[acyl-carrier protein] + Hexadecanoyl-[acp] <=> 3-Oxostearoyl-[acp]. Hexadecanoyl-[acp] + Malonyl-[acyl-carrier protein] <=> 3-Oxostearoyl-[acp] + Acyl-carrier protein + CO2 (R07762, EC 2.3.1.179). Catalysed by 3-oxoacyl-[acyl-carrier-protein] synthase II: fabF.
  3-Oxostearoyl-[acp] <=> (3R)-3-Hydroxyoctadecanoyl-[acyl-carrier protein]. 3-Oxostearoyl-[acp] + NADPH + H+ <=> (3R)-3-Hydroxyoctadecanoyl-[acyl-carrier protein] + NADP+ (R07763, EC 1.1.1.100). Catalysed by 3-oxoacyl-[acyl-carrier protein] reductase: fabG.
  Octanoic acid <=> [Lipoyl-carrier protein E2]-N6-octanoyl-L-lysine. ATP + Octanoic acid + Lipoyl-carrier protein E2 <=> [Lipoyl-carrier protein E2]-N6-octanoyl-L-lysine + AMP + Diphosphate (R12429, EC 6.3.1.20). Catalysed by lipoate---protein ligase: C7Y71_001040.
  CoA <=> Acyl-carrier protein. CoA + Apo-[acyl-carrier protein] <=> Adenosine 3',5'-bisphosphate + Acyl-carrier protein (R01625, EC 2.7.8.-). Catalysed by 4'-phosphopantetheinyl transferase: C7Y71_006630.
  Propanoyl-CoA <=> Propanoyl phosphate. Propanoyl-CoA + Orthophosphate <=> Propanoyl phosphate + CoA (R00921, EC 2.3.1.8). Catalysed by phosphate acetyltransferase: pta.
  L-Glutamate <=> L-Glutamine. L-Glutamine + H2O <=> L-Glutamate + Ammonia (R00256, EC 6.3.5.5). Catalysed by carbamoyl-phosphate synthase large subunit: carB; carbamoyl-phosphate synthase small subunit: carA.
  L-Glutamate <=> D-Glutamate (R00260, EC 5.1.1.3). Catalysed by glutamate racemase: murI (C7Y71_006595).
  2-Oxoglutarate <=> L-Glutamate. 2 L-Glutamate + NADP+ <=> L-Glutamine + 2-Oxoglutarate + NADPH + H+ (R00114, EC 1.4.1.13). Catalysed by glutamate synthase (NADPH) small chain: C7Y71_011710.
  (4R)-4-Hydroxy-2-oxoglutarate <=> L-erythro-4-Hydroxyglutamate. L-erythro-4-Hydroxyglutamate + 2-Oxoglutarate <=> (4R)-4-Hydroxy-2-oxoglutarate + L-Glutamate (R05052, EC 2.6.1.1). Catalysed by aspartate aminotransferase: C7Y71_000220, C7Y71_005045.
  Glycine <=> L-2-Amino-3-oxobutanoic acid. Acetyl-CoA + Glycine <=> CoA + L-2-Amino-3-oxobutanoic acid (R00371, EC 2.3.1.29). Catalysed by glycine C-acetyltransferase: kbl (C7Y71_008425).
  alpha-D-Ribose 1,2-cyclic phosphate 5-phosphate <=> D-Ribose 1,5-bisphosphate. alpha-D-Ribose 1,2-cyclic phosphate 5-phosphate + H2O <=> D-Ribose 1,5-bisphosphate (R10205, EC 3.1.4.55). Catalysed by phosphoribosyl 1,2-cyclic phosphate phosphodiesterase: C7Y71_002240.
  Pyruvate <=> L-Cysteine. L-Cysteine + H2O <=> Hydrogen sulfide + Pyruvate + Ammonia (R00782, EC 4.4.1.13). Catalysed by cysteine-S-conjugate beta-lyase: C7Y71_007015.
  L-Cystine <=> Thiocysteine. L-Cystine + H2O <=> Pyruvate + Ammonia + Thiocysteine (R02408, EC 4.4.1.13). Catalysed by cysteine-S-conjugate beta-lyase: C7Y71_007015.
  L-Cysteate <=> 3-Sulfopyruvate. L-Cysteate + 2-Oxoglutarate <=> 3-Sulfopyruvate + L-Glutamate (R02433, EC 2.6.1.1). Catalysed by aspartate aminotransferase: C7Y71_000220, C7Y71_005045.
  D-Alanine <=> D-Alanyl-D-alanine. ATP + 2 D-Alanine <=> ADP + Orthophosphate + D-Alanyl-D-alanine (R01150, EC 6.3.2.4). Catalysed by D-alanine-D-alanine ligase: C7Y71_010430.
  3-Sulfinylpyruvate <=> 3-Sulfino-L-alanine. 3-Sulfino-L-alanine + 2-Oxoglutarate <=> 3-Sulfinylpyruvate + L-Glutamate (R02619, EC 2.6.1.1). Catalysed by aspartate aminotransferase: C7Y71_000220, C7Y71_005045.
  Mercaptopyruvate <=> L-Cysteine. L-Cysteine + 2-Oxoglutarate <=> Mercaptopyruvate + Glutamate (R00896, EC 2.6.1.1). Catalysed by aspartate aminotransferase: C7Y71_000220, C7Y71_005045.
  Oxaloacetate <=> L-Aspartate. L-Aspartate + H2O + Oxygen <=> Oxaloacetate + Ammonia + Hydrogen peroxide (R00357, EC 1.4.3.16). Catalysed by L-aspartate oxidase: C7Y71_006565.
  Glyoxylate <=> Glycolate. Glycolate + NAD+ <=> Glyoxylate + NADH + H+ (R00717, EC 1.1.1.29). Catalysed by glycerate dehydrogenase: C7Y71_000530.
  2-Oxoglutarate <=> Succinyl-CoA. 2-Oxoglutarate + CoA + NAD+ <=> Succinyl-CoA + CO2 + NADH + H+ (R08549, EC 1.2.1.105). Catalysed by dihydrolipoyl dehydrogenase: lpdA.
  D-Fructose 6-phosphate <=> D-Fructose 1,6-bisphosphate. Diphosphate + D-Fructose 6-phosphate <=> Orthophosphate + D-Fructose 1,6-bisphosphate (R00764, EC 2.7.1.90). Catalysed by diphosphate-dependent phosphofructokinase: C7Y71_011235.
  GTP <=> Guanosine 3'-diphosphate 5'-triphosphate. ATP + GTP <=> AMP + Guanosine 3'-diphosphate 5'-triphosphate (R00429, EC 2.7.6.5). Catalysed by GTP diphosphokinase / guanosine-3',5'-bis(diphosphate) 3'-diphosphatase: C7Y71_003435, C7Y71_005290.
  Guanosine 3',5'-bis(diphosphate) <=> GDP. Guanosine 3',5'-bis(diphosphate) + H2O <=> GDP + Diphosphate (R00336, EC 3.1.7.2). Catalysed by GTP diphosphokinase / guanosine-3',5'-bis(diphosphate) 3'-diphosphatase: C7Y71_003435, C7Y71_005290.
  Guanine <=> GMP. GMP + Diphosphate <=> Guanine + 5-Phospho-alpha-D-ribose 1-diphosphate (R01229, EC 2.4.2.22, 2.4.2.8). Catalysed by hypoxanthine phosphoribosyltransferase: hpt (C7Y71_000475); xanthine phosphoribosyltransferase: xpt (C7Y71_010295).
  Xanthine <=> Xanthosine 5'-phosphate. Xanthosine 5'-phosphate + Diphosphate <=> Xanthine + 5-Phospho-alpha-D-ribose 1-diphosphate (R02142, EC 2.4.2.22, 2.4.2.8). Catalysed by hypoxanthine phosphoribosyltransferase: hpt; xanthine phosphoribosyltransferase: xpt.
  Xanthosine 5'-phosphate <=> Xanthosine. Xanthosine 5'-phosphate + H2O <=> Xanthosine + Orthophosphate (R02719, EC 3.1.3.5). Catalysed by 5'/3'-nucleotidase: surE.
  Xanthosine <=> Xanthine. Xanthosine + Orthophosphate <=> Xanthine + alpha-D-Ribose 1-phosphate (R02297, EC 2.4.2.1). Catalysed by purine-nucleoside phosphorylase: C7Y71_005190.
  dGTP <=> dGMP. dGTP + H2O <=> dGMP + Diphosphate (R01855, EC 3.6.1.-). Catalysed by XTP/dITP diphosphohydrolase: C7Y71_006230.
  dGTP <=> Deoxyguanosine. dGTP + H2O <=> Deoxyguanosine + Triphosphate (R01856, EC 3.1.5.1). Catalysed by dGTPase: dgt (C7Y71_006205).
  Deoxyguanosine <=> dGMP. dGMP + H2O <=> Deoxyguanosine + Orthophosphate (R01968, EC 3.1.3.5). Catalysed by 5'/3'-nucleotidase: surE.
  Deoxyguanosine <=> Guanine. Deoxyguanosine + Orthophosphate <=> Guanine + 2-Deoxy-D-ribose 1-phosphate (R01969, EC 2.4.2.1). Catalysed by purine-nucleoside phosphorylase: C7Y71_005190.
  GTP <=> dGTP. GTP + Formate <=> dGTP + CO2 + H2O (R11633, EC 1.1.98.6). Catalysed by ribonucleoside-triphosphate reductase (formate): nrdD (C7Y71_006160).
  Dihydrofolate <=> Folate. Dihydrofolate + NAD+ <=> Folate + NADH + H+ (R02235, EC 1.5.1.3). Catalysed by dihydrofolate reductase: C7Y71_010640.
  Folate <=> Tetrahydrofolate. Tetrahydrofolate + 2 NAD+ <=> Folate + 2 NADH + 2 H+ (R00937, EC 1.5.1.3). Catalysed by dihydrofolate reductase: C7Y71_010640.
  Folinic acid <=> 5,10-Methenyltetrahydrofolate. ATP + Folinic acid + H+ <=> ADP + Orthophosphate + 5,10-Methenyltetrahydrofolate (R02301, EC 6.3.3.2). Catalysed by 5-formyltetrahydrofolate cyclo-ligase: C7Y71_002815.
  Tetrahydrofolate <=> 10-Formyltetrahydrofolate. L-Methionyl-tRNA + 10-Formyltetrahydrofolate <=> Tetrahydrofolate + N-Formylmethionyl-tRNA (R03940, EC 2.1.2.9). Catalysed by methionyl-tRNA formyltransferase: C7Y71_000365.
  Tetrahydrofolate <=> 5,10-Methenyltetrahydrofolate. 5'-Phosphoribosylglycinamide + 5,10-Methenyltetrahydrofolate + H2O <=> 5'-Phosphoribosyl-N-formylglycinamide + Tetrahydrofolate (R04326, EC 2.1.2.2). Catalysed by phosphoribosylglycinamide formyltransferase 1: C7Y71_009095.
  Folate <=> Tetrahydrofolate. Tetrahydrofolate + 2 NADP+ <=> Folate + 2 NADPH + 2 H+ (R00940, EC 1.5.1.3). Catalysed by dihydrofolate reductase: C7Y71_010640.
  Dihydrofolate <=> Folate. Dihydrofolate + NADP+ <=> Folate + NADPH + H+ (R02236, EC 1.5.1.3). Catalysed by dihydrofolate reductase: C7Y71_010640.
  L-Methionine <=> Methanethiol. O-Acetyl-L-homoserine + Methanethiol <=> L-Methionine + Acetate (R00651, EC 2.5.1.49). Catalysed by O-acetylhomoserine (thiol)-lyase: C7Y71_004675, C7Y71_009190.
  AMP <=> Adenine. AMP + H2O <=> Adenine + D-Ribose 5-phosphate (R00182, EC 3.2.2.4). Catalysed by AMP nucleosidase: C7Y71_003475.
  Adenosine <=> Adenine. Adenosine + Orthophosphate <=> Adenine + alpha-D-Ribose 1-phosphate (R01561, EC 2.4.2.1). Catalysed by purine-nucleoside phosphorylase: C7Y71_005190; purine-nucleoside/S-methyl-5'-thioadenosine phosphorylase / adenosine deaminase: pgeF.
  AMP <=> Adenine. AMP + Diphosphate <=> Adenine + 5-Phospho-alpha-D-ribose 1-diphosphate (R00190, EC 2.4.2.7). Catalysed by adenine phosphoribosyltransferase: C7Y71_006855.
  dADP <=> dAMP. ATP + dAMP <=> ADP + dADP (R01547, EC 2.7.4.3). Catalysed by adenylate kinase: C7Y71_000480.
  dAMP <=> Deoxyadenosine. dAMP + H2O <=> Deoxyadenosine + Orthophosphate (R02088, EC 3.1.3.5). Catalysed by 5'/3'-nucleotidase: surE.
  Deoxyadenosine <=> Adenine. Deoxyadenosine + Orthophosphate <=> Adenine + 2-Deoxy-D-ribose 1-phosphate (R02557, EC 2.4.2.1). Catalysed by purine-nucleoside phosphorylase: C7Y71_005190.
  ATP <=> dATP. ATP + Formate <=> dATP + CO2 + H2O (R11634, EC 1.1.98.6). Catalysed by ribonucleoside-triphosphate reductase (formate): nrdD.
  Cob(I)yrinate a,c diamide <=> Adenosyl cobyrinate a,c diamide. Cob(I)yrinate a,c diamide + ATP <=> Adenosyl cobyrinate a,c diamide + Triphosphate (R05220, EC 2.5.1.17). Catalysed by cob(I)alamin adenosyltransferase: C7Y71_008130.
  1-(5'-Phosphoribosyl)-5-amino-4-imidazolecarboxamide <=> 5-Amino-4-imidazolecarboxyamide. 1-(5'-Phosphoribosyl)-5-amino-4-imidazolecarboxamide + Diphosphate <=> 5-Amino-4-imidazolecarboxyamide + 5-Phospho-alpha-D-ribose 1-diphosphate (R04378, EC 2.4.2.7). Catalysed by adenine phosphoribosyltransferase: C7Y71_006855.
  Hypoxanthine <=> Deoxyinosine. Deoxyinosine + Orthophosphate <=> Hypoxanthine + 2-Deoxy-D-ribose 1-phosphate (R02748, EC 2.4.2.1). Catalysed by purine-nucleoside phosphorylase: C7Y71_005190.
  IMP <=> Hypoxanthine. IMP + Diphosphate <=> Hypoxanthine + 5-Phospho-alpha-D-ribose 1-diphosphate (R01132, EC 2.4.2.8). Catalysed by hypoxanthine phosphoribosyltransferase: hpt.
  Dimethylallyl diphosphate <=> tRNA containing 6-isopentenyladenosine. Dimethylallyl diphosphate + tRNA adenine <=> Diphosphate + tRNA containing 6-isopentenyladenosine (R01122, EC 2.5.1.75). Catalysed by tRNA dimethylallyltransferase: miaA (C7Y71_011150), miaA (C7Y71_011310).
  D-Fructose <=> D-Fructose 6-phosphate. ATP + D-Fructose <=> ADP + D-Fructose 6-phosphate (R00760, EC 2.7.1.4). Catalysed by fructokinase: C7Y71_009720.
  D-Fructose 1-phosphate <=> Glycerone phosphate. D-Fructose 1-phosphate <=> Glycerone phosphate + D-Glyceraldehyde (R02568, EC 4.1.2.13). Catalysed by fructose-bisphosphate aldolase, class II: C7Y71_001745.
  alpha-D-Glucose <=> beta-D-Glucose (R01602, EC 5.1.3.3). Catalysed by aldose 1-epimerase: C7Y71_001725.
  beta-D-Glucose <=> beta-D-Glucose 6-phosphate. ATP + beta-D-Glucose <=> ADP + beta-D-Glucose 6-phosphate (R01600, EC 2.7.1.2). Catalysed by glucokinase: C7Y71_002280.
  CTP <=> CMP. CTP + H2O <=> CMP + Diphosphate (R00515, EC 3.6.1.-). Catalysed by nucleoside triphosphate pyrophosphatase: maf (C7Y71_003500).
  CMP <=> Cytidine. CMP + H2O <=> Cytidine + Orthophosphate (R00511, EC 3.1.3.5). Catalysed by 5'/3'-nucleotidase: surE.
  Cytidine <=> Uridine. Cytidine + H2O <=> Uridine + Ammonia (R01878, EC 3.5.4.5). Catalysed by cytidine deaminase: C7Y71_011475.
  CMP <=> Cytidine. ATP + Cytidine <=> ADP + CMP (R00513, EC 2.7.1.48). Catalysed by uridine kinase: C7Y71_000765, C7Y71_008060.
  CMP <=> Cytidine. UTP + Cytidine <=> UDP + CMP (R00516). Catalysed by uridine kinase: C7Y71_000765, C7Y71_008060.
  CMP <=> Cytidine. GTP + Cytidine <=> GDP + CMP (R00517, EC 2.7.1.48). Catalysed by uridine kinase: C7Y71_000765, C7Y71_008060.
  CMP <=> Cytidine. dATP + Cytidine <=> dADP + CMP (R01548). Catalysed by uridine kinase: C7Y71_000765, C7Y71_008060.
  CMP <=> Cytidine. dGTP + Cytidine <=> dGDP + CMP (R02091). Catalysed by uridine kinase: C7Y71_000765, C7Y71_008060.
  CMP <=> Cytidine. dCTP + Cytidine <=> dCDP + CMP (R02371). Catalysed by uridine kinase: C7Y71_000765, C7Y71_008060.
  CMP <=> Cytidine. dUTP + Cytidine <=> dUDP + CMP (R02372). Catalysed by uridine kinase: C7Y71_000765, C7Y71_008060.
  CDP <=> CMP. ATP + CMP <=> ADP + CDP (R00512, EC 2.7.4.25). Catalysed by CMP/dCMP kinase: C7Y71_008860.
  dUMP <=> dCMP. dCMP + H2O <=> dUMP + Ammonia (R01663, EC 3.5.4.12). Catalysed by dCMP deaminase: C7Y71_002825.
  dUTP <=> UTP. UTP + Formate <=> dUTP + CO2 + H2O (R11635, EC 1.1.98.6). Catalysed by ribonucleoside-triphosphate reductase (formate): nrdD.
  CTP <=> dCTP. CTP + Formate <=> dCTP + CO2 + H2O (R11636, EC 1.1.98.6). Catalysed by ribonucleoside-triphosphate reductase (formate): nrdD.
